A KEGG organism pathway
Organism: Kalymmatonema gypsitolerans (Prokaryotes > Bacteria > Cyanobacteriota > Kalymmatonema)
The steps and any description are KEGG's general ones. This genome's genes are matched to them by orthology.
Only part of this genome's gene assignments is listed here. (part 1 of 5)

Reaction sequence 1:
1. Acetyl-[acyl-carrier protein] + Malonyl-[acyl-carrier protein] <=> Acetoacetyl-[acp]. Acetyl-[acyl-carrier protein] + Malonyl-[acyl-carrier protein] <=> Acetoacetyl-[acp] + CO2 + Acyl-carrier protein (R04355, EC 2.3.1.179). Catalysed by 3-oxoacyl-[acyl-carrier-protein] synthase II: NIES4073_40070, NIES4073_63860.
2. Acetoacetyl-[acp] <=> (3R)-3-Hydroxybutanoyl-[acyl-carrier protein]. (3R)-3-Hydroxybutanoyl-[acyl-carrier protein] + NADP+ <=> Acetoacetyl-[acp] + NADPH + H+ (R04533, EC 1.1.1.100). Catalysed by 3-oxoacyl-[acyl-carrier protein] reductase: NIES4073_35190, fabG_1 (NIES4073_39610), NIES4073_68930, NIES4073_77320, NIES4073_77800, NIES4073_77850, NIES4073_77890.
3. (3R)-3-Hydroxybutanoyl-[acyl-carrier protein] <=> But-2-enoyl-[acyl-carrier protein]. (3R)-3-Hydroxybutanoyl-[acyl-carrier protein] <=> But-2-enoyl-[acyl-carrier protein] + H2O (R04428, EC 4.2.1.59). Catalysed by 3-hydroxyacyl-[acyl-carrier-protein] dehydratase: NIES4073_65250.
4. But-2-enoyl-[acyl-carrier protein] <=> Butyryl-[acp]. Butyryl-[acp] + NAD+ <=> But-2-enoyl-[acyl-carrier protein] + NADH + H+ (R04429, EC 1.3.1.9). Catalysed by enoyl-[acyl-carrier protein] reductase I: NIES4073_53250. Alternatively: Butyryl-[acp] + NADP+ <=> But-2-enoyl-[acyl-carrier protein] + NADPH + H+ (R04430, EC 1.3.1.10). Catalysed by enoyl-[acyl-carrier protein] reductase I: NIES4073_53250.
5. Butyryl-[acp] + Malonyl-[acyl-carrier protein] <=> 3-Oxohexanoyl-[acp]. Butyryl-[acp] + Malonyl-[acyl-carrier protein] <=> 3-Oxohexanoyl-[acp] + CO2 + Acyl-carrier protein (R04952, EC 2.3.1.179). Catalysed by 3-oxoacyl-[acyl-carrier-protein] synthase II: NIES4073_40070, NIES4073_63860.
6. 3-Oxohexanoyl-[acp] <=> (3R)-3-Hydroxyhexanoyl-[acyl-carrier protein]. (3R)-3-Hydroxyhexanoyl-[acyl-carrier protein] + NADP+ <=> 3-Oxohexanoyl-[acp] + NADPH + H+ (R04953, EC 1.1.1.100). Catalysed by 3-oxoacyl-[acyl-carrier protein] reductase: NIES4073_35190, fabG_1, NIES4073_68930, NIES4073_77320, NIES4073_77800, NIES4073_77850, NIES4073_77890.
7. (3R)-3-Hydroxyhexanoyl-[acyl-carrier protein] <=> trans-Hex-2-enoyl-[acp]. (3R)-3-Hydroxyhexanoyl-[acyl-carrier protein] <=> trans-Hex-2-enoyl-[acp] + H2O (R04954, EC 4.2.1.59). Catalysed by 3-hydroxyacyl-[acyl-carrier-protein] dehydratase: NIES4073_65250.
8. trans-Hex-2-enoyl-[acp] <=> Hexanoyl-[acp]. Hexanoyl-[acp] + NAD+ <=> trans-Hex-2-enoyl-[acp] + NADH + H+ (R04955, EC 1.3.1.9). Catalysed by enoyl-[acyl-carrier protein] reductase I: NIES4073_53250. Alternatively: Hexanoyl-[acp] + NADP+ <=> trans-Hex-2-enoyl-[acp] + NADPH + H+ (R04956, EC 1.3.1.10). Catalysed by enoyl-[acyl-carrier protein] reductase I: NIES4073_53250.
9. Hexanoyl-[acp] + Malonyl-[acyl-carrier protein] <=> 3-Oxooctanoyl-[acp]. Hexanoyl-[acp] + Malonyl-[acyl-carrier protein] <=> 3-Oxooctanoyl-[acp] + CO2 + Acyl-carrier protein (R04957, EC 2.3.1.179). Catalysed by 3-oxoacyl-[acyl-carrier-protein] synthase II: NIES4073_40070, NIES4073_63860.
10. 3-Oxooctanoyl-[acp] <=> (3R)-3-Hydroxyoctanoyl-[acyl-carrier protein]. (3R)-3-Hydroxyoctanoyl-[acyl-carrier protein] + NADP+ <=> 3-Oxooctanoyl-[acp] + NADPH + H+ (R04536, EC 1.1.1.100). Catalysed by 3-oxoacyl-[acyl-carrier protein] reductase: NIES4073_35190, fabG_1, NIES4073_68930, NIES4073_77320, NIES4073_77800, NIES4073_77850, NIES4073_77890.
11. (3R)-3-Hydroxyoctanoyl-[acyl-carrier protein] <=> trans-Oct-2-enoyl-[acp]. (3R)-3-Hydroxyoctanoyl-[acyl-carrier protein] <=> trans-Oct-2-enoyl-[acp] + H2O (R04537, EC 4.2.1.59). Catalysed by 3-hydroxyacyl-[acyl-carrier-protein] dehydratase: NIES4073_65250.
12. trans-Oct-2-enoyl-[acp] <=> Octanoyl-[acp]. Octanoyl-[acp] + NAD+ <=> trans-Oct-2-enoyl-[acp] + NADH + H+ (R04958, EC 1.3.1.9). Catalysed by enoyl-[acyl-carrier protein] reductase I: NIES4073_53250. Alternatively: Octanoyl-[acp] + NADP+ <=> trans-Oct-2-enoyl-[acp] + NADPH + H+ (R04959, EC 1.3.1.10). Catalysed by enoyl-[acyl-carrier protein] reductase I: NIES4073_53250.
13. Octanoyl-[acp] + Malonyl-[acyl-carrier protein] <=> 3-Oxodecanoyl-[acp]. Octanoyl-[acp] + Malonyl-[acyl-carrier protein] <=> 3-Oxodecanoyl-[acp] + CO2 + Acyl-carrier protein (R04960, EC 2.3.1.179). Catalysed by 3-oxoacyl-[acyl-carrier-protein] synthase II: NIES4073_40070, NIES4073_63860.
14. 3-Oxodecanoyl-[acp] <=> (3R)-3-Hydroxydecanoyl-[acyl-carrier protein]. (3R)-3-Hydroxydecanoyl-[acyl-carrier protein] + NADP+ <=> 3-Oxodecanoyl-[acp] + NADPH (R04534, EC 1.1.1.100). Catalysed by 3-oxoacyl-[acyl-carrier protein] reductase: NIES4073_35190, fabG_1, NIES4073_68930, NIES4073_77320, NIES4073_77800, NIES4073_77850, NIES4073_77890.
15. (3R)-3-Hydroxydecanoyl-[acyl-carrier protein] <=> trans-Dec-2-enoyl-[acp]. (3R)-3-Hydroxydecanoyl-[acyl-carrier protein] <=> trans-Dec-2-enoyl-[acp] + H2O (R04535, EC 4.2.1.59). Catalysed by 3-hydroxyacyl-[acyl-carrier-protein] dehydratase: NIES4073_65250.
16. trans-Dec-2-enoyl-[acp] <=> Decanoyl-[acp]. Decanoyl-[acp] + NAD+ <=> trans-Dec-2-enoyl-[acp] + NADH + H+ (R04961, EC 1.3.1.9). Catalysed by enoyl-[acyl-carrier protein] reductase I: NIES4073_53250. Alternatively: Decanoyl-[acp] + NADP+ <=> trans-Dec-2-enoyl-[acp] + NADPH + H+ (R04962, EC 1.3.1.10). Catalysed by enoyl-[acyl-carrier protein] reductase I: NIES4073_53250.
17. Decanoyl-[acp] + Malonyl-[acyl-carrier protein] <=> 3-Oxododecanoyl-[acp]. Decanoyl-[acp] + Malonyl-[acyl-carrier protein] <=> 3-Oxododecanoyl-[acp] + CO2 + Acyl-carrier protein (R04963, EC 2.3.1.179). Catalysed by 3-oxoacyl-[acyl-carrier-protein] synthase II: NIES4073_40070, NIES4073_63860.
18. 3-Oxododecanoyl-[acp] <=> (3R)-3-Hydroxydodecanoyl-[acyl-carrier protein]. (3R)-3-Hydroxydodecanoyl-[acyl-carrier protein] + NADP+ <=> 3-Oxododecanoyl-[acp] + NADPH + H+ (R04964, EC 1.1.1.100). Catalysed by 3-oxoacyl-[acyl-carrier protein] reductase: NIES4073_35190, fabG_1, NIES4073_68930, NIES4073_77320, NIES4073_77800, NIES4073_77850, NIES4073_77890.
19. (3R)-3-Hydroxydodecanoyl-[acyl-carrier protein] <=> trans-Dodec-2-enoyl-[acp]. (3R)-3-Hydroxydodecanoyl-[acyl-carrier protein] <=> trans-Dodec-2-enoyl-[acp] + H2O (R04965, EC 4.2.1.59). Catalysed by 3-hydroxyacyl-[acyl-carrier-protein] dehydratase: NIES4073_65250.
20. trans-Dodec-2-enoyl-[acp] <=> Dodecanoyl-[acyl-carrier protein]. Dodecanoyl-[acyl-carrier protein] + NAD+ <=> trans-Dodec-2-enoyl-[acp] + NADH + H+ (R04724, EC 1.3.1.9). Catalysed by enoyl-[acyl-carrier protein] reductase I: NIES4073_53250. Alternatively: Dodecanoyl-[acyl-carrier protein] + NADP+ <=> trans-Dodec-2-enoyl-[acp] + NADPH + H+ (R04725, EC 1.3.1.10). Catalysed by enoyl-[acyl-carrier protein] reductase I: NIES4073_53250.
21. Dodecanoyl-[acyl-carrier protein] + Malonyl-[acyl-carrier protein] <=> 3-Oxotetradecanoyl-[acp]. Dodecanoyl-[acyl-carrier protein] + Malonyl-[acyl-carrier protein] <=> 3-Oxotetradecanoyl-[acp] + CO2 + Acyl-carrier protein (R04726, EC 2.3.1.179). Catalysed by 3-oxoacyl-[acyl-carrier-protein] synthase II: NIES4073_40070, NIES4073_63860.
22. 3-Oxotetradecanoyl-[acp] <=> (3R)-3-Hydroxytetradecanoyl-[acyl-carrier protein]. (3R)-3-Hydroxytetradecanoyl-[acyl-carrier protein] + NADP+ <=> 3-Oxotetradecanoyl-[acp] + NADPH + H+ (R04566, EC 1.1.1.100). Catalysed by 3-oxoacyl-[acyl-carrier protein] reductase: NIES4073_35190, fabG_1, NIES4073_68930, NIES4073_77320, NIES4073_77800, NIES4073_77850, NIES4073_77890.
23. (3R)-3-Hydroxytetradecanoyl-[acyl-carrier protein] <=> trans-Tetradec-2-enoyl-[acp]. (3R)-3-Hydroxytetradecanoyl-[acyl-carrier protein] <=> trans-Tetradec-2-enoyl-[acp] + H2O (R04568, EC 4.2.1.59). Catalysed by 3-hydroxyacyl-[acyl-carrier-protein] dehydratase: NIES4073_65250.
24. trans-Tetradec-2-enoyl-[acp] <=> Tetradecanoyl-[acp]. Tetradecanoyl-[acp] + NAD+ <=> trans-Tetradec-2-enoyl-[acp] + NADH + H+ (R04966, EC 1.3.1.9). Catalysed by enoyl-[acyl-carrier protein] reductase I: NIES4073_53250. Alternatively: Tetradecanoyl-[acp] + NADP+ <=> trans-Tetradec-2-enoyl-[acp] + NADPH + H+ (R04967, EC 1.3.1.10). Catalysed by enoyl-[acyl-carrier protein] reductase I: NIES4073_53250.
25. Tetradecanoyl-[acp] + Malonyl-[acyl-carrier protein] <=> 3-Oxohexadecanoyl-[acp]. Tetradecanoyl-[acp] + Malonyl-[acyl-carrier protein] <=> 3-Oxohexadecanoyl-[acp] + CO2 + Acyl-carrier protein (R04968, EC 2.3.1.179). Catalysed by 3-oxoacyl-[acyl-carrier-protein] synthase II: NIES4073_40070, NIES4073_63860.
26. 3-Oxohexadecanoyl-[acp] <=> (3R)-3-Hydroxypalmitoyl-[acyl-carrier protein]. (3R)-3-Hydroxypalmitoyl-[acyl-carrier protein] + NADP+ <=> 3-Oxohexadecanoyl-[acp] + NADPH + H+ (R04543, EC 1.1.1.100). Catalysed by 3-oxoacyl-[acyl-carrier protein] reductase: NIES4073_35190, fabG_1, NIES4073_68930, NIES4073_77320, NIES4073_77800, NIES4073_77850, NIES4073_77890.
27. (3R)-3-Hydroxypalmitoyl-[acyl-carrier protein] <=> trans-Hexadec-2-enoyl-[acp]. (3R)-3-Hydroxypalmitoyl-[acyl-carrier protein] <=> trans-Hexadec-2-enoyl-[acp] + H2O (R04544, EC 4.2.1.59). Catalysed by 3-hydroxyacyl-[acyl-carrier-protein] dehydratase: NIES4073_65250.
28. trans-Hexadec-2-enoyl-[acp] <=> Hexadecanoyl-[acp]. Hexadecanoyl-[acp] + NAD+ <=> trans-Hexadec-2-enoyl-[acp] + NADH + H+ (R04969, EC 1.3.1.9). Catalysed by enoyl-[acyl-carrier protein] reductase I: NIES4073_53250. Alternatively: Hexadecanoyl-[acp] + NADP+ <=> trans-Hexadec-2-enoyl-[acp] + NADPH + H+ (R04970, EC 1.3.1.10). Catalysed by enoyl-[acyl-carrier protein] reductase I: NIES4073_53250.

Reaction sequence 2 (genes listed for only part of it):
1. alpha-D-Glucose <=> alpha-D-Glucose 6-phosphate. ATP + alpha-D-Glucose <=> ADP + alpha-D-Glucose 6-phosphate (R01786, EC 2.7.1.2). Catalysed by glucokinase: NIES4073_04870; glucokinase: NIES4073_43650, NIES4073_81870. Alternatively: Polyphosphate + alpha-D-Glucose <=> Polyphosphate + alpha-D-Glucose 6-phosphate (R02189, EC 2.7.1.63). Catalysed by polyphosphate glucokinase: NIES4073_39060.
2. alpha-D-Glucose 6-phosphate <=> D-Fructose 6-phosphate (R13199, EC 5.3.1.9). Catalysed by glucose-6-phosphate isomerase: NIES4073_71600.
3. D-Fructose 6-phosphate <=> D-Fructose 1,6-bisphosphate. ATP + D-Fructose 6-phosphate <=> ADP + D-Fructose 1,6-bisphosphate (R00756, EC 2.7.1.11). Catalysed by ATP-dependent phosphofructokinase / diphosphate-dependent phosphofructokinase: NIES4073_11610.
4. D-Fructose 1,6-bisphosphate <=> Glycerone phosphate + D-Glyceraldehyde 3-phosphate (R01068, EC 4.1.2.13). Catalysed by fructose-bisphosphate aldolase, class II: NIES4073_16590; fructose-bisphosphate aldolase, class I: NIES4073_18300.
5. Glycerone phosphate <=> D-Glyceraldehyde 3-phosphate. D-Glyceraldehyde 3-phosphate <=> Glycerone phosphate (R01015, EC 5.3.1.1). Catalysed by triosephosphate isomerase (TIM): tpiA (NIES4073_53150).
6. D-Glyceraldehyde 3-phosphate <=> 3-Phospho-D-glyceroyl phosphate. D-Glyceraldehyde 3-phosphate + Orthophosphate + NAD+ <=> 3-Phospho-D-glyceroyl phosphate + NADH + H+ (R01061, EC 1.2.1.59). Catalysed by glyceraldehyde-3-phosphate dehydrogenase (NAD(P)+) (phosphorylating): gap2 (NIES4073_74190). Alternatively: D-Glyceraldehyde 3-phosphate + Orthophosphate + NADP+ <=> 3-Phospho-D-glyceroyl phosphate + NADPH + H+ (R01063, EC 1.2.1.59). Catalysed by glyceraldehyde-3-phosphate dehydrogenase (NAD(P)+) (phosphorylating): gap2.
7. 3-Phospho-D-glyceroyl phosphate <=> 3-Phospho-D-glycerate. ATP + 3-Phospho-D-glycerate <=> ADP + 3-Phospho-D-glyceroyl phosphate (R01512, EC 2.7.2.3). Catalysed by phosphoglycerate kinase: pgk (NIES4073_24920).
8. 3-Phospho-D-glycerate <=> 2-Phospho-D-glycerate. Reaction R01518.
9. 2-Phospho-D-glycerate <=> Phosphoenolpyruvate. 2-Phospho-D-glycerate <=> Phosphoenolpyruvate + H2O (R00658, EC 4.2.1.11). Catalysed by enolase 1/2/3: NIES4073_66410.
10. Phosphoenolpyruvate <=> Pyruvate. ATP + Pyruvate <=> ADP + Phosphoenolpyruvate (R00200, EC 2.7.1.40). Catalysed by pyruvate kinase: NIES4073_79210.

Reaction sequence 3 (genes listed for only part of it):
1. Geranylgeranyl diphosphate <=> Prephytoene diphosphate. 2 Geranylgeranyl diphosphate <=> Diphosphate + Prephytoene diphosphate (R02065, EC 2.5.1.32). Catalysed by 15-cis-phytoene synthase: NIES4073_56670, pys (NIES4073_63740).
2. Prephytoene diphosphate <=> 15-cis-Phytoene. Prephytoene diphosphate <=> Diphosphate + 15-cis-Phytoene (R04218, EC 2.5.1.32). Catalysed by 15-cis-phytoene synthase: NIES4073_56670, pys.
3. 15-cis-Phytoene <=> 15,9'-dicis-Phytofluene. 15-cis-Phytoene + Plastoquinone <=> 15,9'-dicis-Phytofluene + Plastoquinol (R09653, EC 1.3.5.5). Catalysed by 15-cis-phytoene desaturase: NIES4073_56680.
4. 15,9'-dicis-Phytofluene <=> 9,15,9'-tricis-zeta-Carotene. 15,9'-dicis-Phytofluene + Plastoquinone <=> 9,15,9'-tricis-zeta-Carotene + Plastoquinol (R09654, EC 1.3.5.5). Catalysed by 15-cis-phytoene desaturase: NIES4073_56680.
5. 9,15,9'-tricis-zeta-Carotene <=> 9,9'-dicis-zeta-Carotene (R09655, EC 5.2.1.12). Catalysed by zeta-carotene isomerase: NIES4073_68350.
6. 9,9'-dicis-zeta-Carotene <=> 7,9,9'-tricis-Neurosporene. 9,9'-dicis-zeta-Carotene + Quinone <=> 7,9,9'-tricis-Neurosporene + Hydroquinone (R09656, EC 1.3.5.6). Catalysed by zeta-carotene desaturase: NIES4073_05500.
7. 7,9,9'-tricis-Neurosporene <=> 7,9,7',9'-tetracis-Lycopene. 7,9,9'-tricis-Neurosporene + Quinone <=> 7,9,7',9'-tetracis-Lycopene + Hydroquinone (R09658, EC 1.3.5.6). Catalysed by zeta-carotene desaturase: NIES4073_05500.
8. 7,9,7',9'-tetracis-Lycopene <=> Lycopene (R07512, EC 5.2.1.13). Catalysed by prolycopene isomerase: NIES4073_09900.
9. From the product of step 2: 15-cis-Phytoene <=> all-trans-Phytofluene. Reaction R09692.
10. all-trans-Phytofluene <=> all-trans-zeta-Carotene. all-trans-Phytofluene + Acceptor <=> all-trans-zeta-Carotene + Reduced acceptor (R04787, EC 1.3.5.5). Catalysed by 15-cis-phytoene desaturase: NIES4073_56680.
11. all-trans-zeta-Carotene <=> all-trans-Neurosporene. all-trans-zeta-Carotene + Reduced acceptor + Oxygen <=> all-trans-Neurosporene + 2 H2O + Acceptor (R04798, EC 1.3.5.6). Catalysed by zeta-carotene desaturase: NIES4073_05500.
12. all-trans-Neurosporene <=> Lycopene. all-trans-Neurosporene + Reduced acceptor + Oxygen <=> Lycopene + Acceptor + 2 H2O (R04800, EC 1.3.5.6). Catalysed by zeta-carotene desaturase: NIES4073_05500.

Reaction sequence 4 (genes listed for only part of it):
1. Chorismate <=> Isochorismate (R01717, EC 5.4.4.2). Catalysed by menaquinone-specific isochorismate synthase: NIES4073_03990.
2. Isochorismate <=> 2-Succinyl-5-enolpyruvyl-6-hydroxy-3-cyclohexene-1-carboxylate. Isochorismate + 2-Oxoglutarate <=> 2-Succinyl-5-enolpyruvyl-6-hydroxy-3-cyclohexene-1-carboxylate + CO2 (R08165, EC 2.2.1.9). Catalysed by 2-succinyl-5-enolpyruvyl-6-hydroxy-3-cyclohexene-1-carboxylate synthase: NIES4073_11330.
3. 2-Succinyl-5-enolpyruvyl-6-hydroxy-3-cyclohexene-1-carboxylate <=> (1R,6R)-6-Hydroxy-2-succinylcyclohexa-2,4-diene-1-carboxylate. 2-Succinyl-5-enolpyruvyl-6-hydroxy-3-cyclohexene-1-carboxylate <=> (1R,6R)-6-Hydroxy-2-succinylcyclohexa-2,4-diene-1-carboxylate + Pyruvate (R08166, EC 4.2.99.20). Catalysed by 2-succinyl-6-hydroxy-2,4-cyclohexadiene-1-carboxylate synthase: NIES4073_05670.
4. (1R,6R)-6-Hydroxy-2-succinylcyclohexa-2,4-diene-1-carboxylate <=> 2-Succinylbenzoate. 2-Succinylbenzoate + H2O <=> (1R,6R)-6-Hydroxy-2-succinylcyclohexa-2,4-diene-1-carboxylate (R04031, EC 4.2.1.113). Catalysed by o-succinylbenzoate synthase: NIES4073_04010.
5. 2-Succinylbenzoate <=> 2-Succinylbenzoyl-CoA. ATP + 2-Succinylbenzoate + CoA <=> AMP + Diphosphate + 2-Succinylbenzoyl-CoA (R04030, EC 6.2.1.26). Catalysed by o-succinylbenzoate---CoA ligase: NIES4073_04020.
6. 2-Succinylbenzoyl-CoA <=> 1,4-Dihydroxy-2-naphthoyl-CoA. 2-Succinylbenzoyl-CoA <=> 1,4-Dihydroxy-2-naphthoyl-CoA + H2O (R07263, EC 4.1.3.36). Catalysed by naphthoate synthase: menB (NIES4073_74280).
7. 1,4-Dihydroxy-2-naphthoyl-CoA <=> 1,4-Dihydroxy-2-naphthoate. 1,4-Dihydroxy-2-naphthoyl-CoA + H2O <=> 1,4-Dihydroxy-2-naphthoate + CoA (R07262, EC 3.1.2.28). Catalysed by 1,4-dihydroxy-2-naphthoyl-CoA hydrolase: NIES4073_04030.
8. 1,4-Dihydroxy-2-naphthoate <=> 2-Carboxy-1,4-naphthoquinone. Reaction R12254.
9. 2-Carboxy-1,4-naphthoquinone + Phytyl diphosphate <=> 2-Phytyl-1,4-naphthoquinone. Phytyl diphosphate + 2-Carboxy-1,4-naphthoquinone <=> 2-Phytyl-1,4-naphthoquinone + Diphosphate + CO2 (R12255, EC 2.5.1.130). Catalysed by 2-carboxy-1,4-naphthoquinone phytyltransferase: NIES4073_04000.
10. 2-Phytyl-1,4-naphthoquinone <=> Demethylphylloquinol. 2-Phytyl-1,4-naphthoquinone + NADPH + H+ <=> Demethylphylloquinol + NADP+ (R11061, EC 1.6.5.12). Catalysed by demethylphylloquinone reductase: NIES4073_27090.
11. Demethylphylloquinol <=> Phylloquinol. Demethylphylloquinol + S-Adenosyl-L-methionine <=> Phylloquinol + S-Adenosyl-L-homocysteine (R04994, EC 2.1.1.329). Catalysed by demethylphylloquinol methyltransferase: NIES4073_07870.

Reaction sequence 5:
1. D-Glyceraldehyde 3-phosphate + Pyruvate <=> 1-Deoxy-D-xylulose 5-phosphate. Pyruvate + D-Glyceraldehyde 3-phosphate <=> 1-Deoxy-D-xylulose 5-phosphate + CO2 (R05636, EC 2.2.1.7). Catalysed by 1-deoxy-D-xylulose-5-phosphate synthase: NIES4073_05070, NIES4073_28560.
2. 1-Deoxy-D-xylulose 5-phosphate <=> 2-C-Methyl-D-erythritol 4-phosphate. 2-C-Methyl-D-erythritol 4-phosphate + NADP+ <=> 1-Deoxy-D-xylulose 5-phosphate + NADPH + H+ (R05688, EC 1.1.1.267). Catalysed by 1-deoxy-D-xylulose-5-phosphate reductoisomerase: NIES4073_28650, NIES4073_72270.
3. 2-C-Methyl-D-erythritol 4-phosphate <=> 4-(Cytidine 5'-diphospho)-2-C-methyl-D-erythritol. 2-C-Methyl-D-erythritol 4-phosphate + CTP <=> 4-(Cytidine 5'-diphospho)-2-C-methyl-D-erythritol + Diphosphate (R05633, EC 2.7.7.60). Catalysed by 2-C-methyl-D-erythritol 4-phosphate cytidylyltransferase: NIES4073_28680, NIES4073_66700.
4. 4-(Cytidine 5'-diphospho)-2-C-methyl-D-erythritol <=> 2-Phospho-4-(cytidine 5'-diphospho)-2-C-methyl-D-erythritol. 4-(Cytidine 5'-diphospho)-2-C-methyl-D-erythritol + ATP <=> 2-Phospho-4-(cytidine 5'-diphospho)-2-C-methyl-D-erythritol + ADP (R05634, EC 2.7.1.148). Catalysed by 4-diphosphocytidyl-2-C-methyl-D-erythritol kinase: NIES4073_28110, NIES4073_28630.
5. 2-Phospho-4-(cytidine 5'-diphospho)-2-C-methyl-D-erythritol <=> 2-C-Methyl-D-erythritol 2,4-cyclodiphosphate. 2-Phospho-4-(cytidine 5'-diphospho)-2-C-methyl-D-erythritol <=> 2-C-Methyl-D-erythritol 2,4-cyclodiphosphate + CMP (R05637, EC 4.6.1.12). Catalysed by 2-C-methyl-D-erythritol 2,4-cyclodiphosphate synthase: NIES4073_28670, NIES4073_74890.
6. 2-C-Methyl-D-erythritol 2,4-cyclodiphosphate <=> 1-Hydroxy-2-methyl-2-butenyl 4-diphosphate. 2-C-Methyl-D-erythritol 2,4-cyclodiphosphate + 2 Reduced ferredoxin <=> 1-Hydroxy-2-methyl-2-butenyl 4-diphosphate + H2O + 2 Oxidized ferredoxin (R08689, EC 1.17.7.1). Catalysed by (E)-4-hydroxy-3-methylbut-2-enyl-diphosphate synthase: NIES4073_28570, NIES4073_66840. Alternatively: 1-Hydroxy-2-methyl-2-butenyl 4-diphosphate + H2O + Oxidized flavodoxin <=> 2-C-Methyl-D-erythritol 2,4-cyclodiphosphate + Reduced flavodoxin (R10859, EC 1.17.7.3). Catalysed by (E)-4-hydroxy-3-methylbut-2-enyl-diphosphate synthase: NIES4073_28570, NIES4073_66840.
7. 1-Hydroxy-2-methyl-2-butenyl 4-diphosphate <=> Isopentenyl diphosphate. 1-Hydroxy-2-methyl-2-butenyl 4-diphosphate + 2 Reduced ferredoxin + 2 H+ <=> Isopentenyl diphosphate + 2 Oxidized ferredoxin + H2O (R05884, EC 1.17.7.4). Catalysed by 4-hydroxy-3-methylbut-2-en-1-yl diphosphate reductase: NIES4073_28610, NIES4073_83570.
8. Isopentenyl diphosphate <=> Dimethylallyl diphosphate (R01123, EC 5.3.3.2). Catalysed by isopentenyl-diphosphate Delta-isomerase: NIES4073_36250, NIES4073_42260.

Reaction sequence 6:
1. D-Fructose 6-phosphate <=> D-Glucosamine 6-phosphate. L-Glutamine + D-Fructose 6-phosphate <=> L-Glutamate + D-Glucosamine 6-phosphate (R00768, EC 2.6.1.16). Catalysed by glutamine---fructose-6-phosphate transaminase (isomerizing): NIES4073_52960.
2. D-Glucosamine 6-phosphate <=> alpha-D-Glucosamine 1-phosphate. alpha-D-Glucosamine 1-phosphate <=> D-Glucosamine 6-phosphate (R02060, EC 5.4.2.10). Catalysed by phosphoglucosamine mutase: NIES4073_60970.
3. alpha-D-Glucosamine 1-phosphate <=> N-Acetyl-alpha-D-glucosamine 1-phosphate. Acetyl-CoA + alpha-D-Glucosamine 1-phosphate <=> CoA + N-Acetyl-alpha-D-glucosamine 1-phosphate (R05332, EC 2.3.1.157). Catalysed by bifunctional UDP-N-acetylglucosamine pyrophosphorylase / glucosamine-1-phosphate N-acetyltransferase: NIES4073_82700.
4. N-Acetyl-alpha-D-glucosamine 1-phosphate <=> UDP-N-acetyl-alpha-D-glucosamine. UTP + N-Acetyl-alpha-D-glucosamine 1-phosphate <=> Diphosphate + UDP-N-acetyl-alpha-D-glucosamine (R00416, EC 2.7.7.23). Catalysed by bifunctional UDP-N-acetylglucosamine pyrophosphorylase / glucosamine-1-phosphate N-acetyltransferase: NIES4073_82700.
5. UDP-N-acetyl-alpha-D-glucosamine <=> UDP-N-acetyl-3-(1-carboxyvinyl)-D-glucosamine. Phosphoenolpyruvate + UDP-N-acetyl-alpha-D-glucosamine <=> UDP-N-acetyl-3-(1-carboxyvinyl)-D-glucosamine + Orthophosphate (R00660, EC 2.5.1.7). Catalysed by UDP-N-acetylglucosamine 1-carboxyvinyltransferase: NIES4073_34850.
6. UDP-N-acetyl-3-(1-carboxyvinyl)-D-glucosamine <=> UDP-N-acetylmuramate. UDP-N-acetylmuramate + NAD+ <=> UDP-N-acetyl-3-(1-carboxyvinyl)-D-glucosamine + NADH + H+ (R03191, EC 1.3.1.98). Catalysed by UDP-N-acetylmuramate dehydrogenase: NIES4073_74160. Alternatively: UDP-N-acetylmuramate + NADP+ <=> UDP-N-acetyl-3-(1-carboxyvinyl)-D-glucosamine + NADPH + H+ (R03192, EC 1.3.1.98). Catalysed by UDP-N-acetylmuramate dehydrogenase: NIES4073_74160.

Reaction sequence 7:
1. Chorismate <=> Anthranilate. Chorismate + Ammonia <=> Anthranilate + Pyruvate + H2O (R00985, EC 4.1.3.27). Catalysed by anthranilate synthase component I: NIES4073_46320; anthranilate synthase component II: NIES4073_54730; anthranilate synthase: NIES4073_37760, NIES4073_55610. Alternatively: Chorismate + L-Glutamine <=> Anthranilate + Pyruvate + L-Glutamate (R00986, EC 4.1.3.27). Catalysed by anthranilate synthase component I: NIES4073_46320; anthranilate synthase component II: NIES4073_54730; anthranilate synthase: NIES4073_37760, NIES4073_55610.
2. Anthranilate <=> N-(5-Phospho-D-ribosyl)anthranilate. N-(5-Phospho-D-ribosyl)anthranilate + Diphosphate <=> Anthranilate + 5-Phospho-alpha-D-ribose 1-diphosphate (R01073, EC 2.4.2.18). Catalysed by anthranilate phosphoribosyltransferase: trpD (NIES4073_55560).
3. N-(5-Phospho-D-ribosyl)anthranilate <=> 1-(2-Carboxyphenylamino)-1-deoxy-D-ribulose 5-phosphate (R03509, EC 5.3.1.24). Catalysed by phosphoribosylanthranilate isomerase: NIES4073_80950.
4. 1-(2-Carboxyphenylamino)-1-deoxy-D-ribulose 5-phosphate <=> Indoleglycerol phosphate. 1-(2-Carboxyphenylamino)-1-deoxy-D-ribulose 5-phosphate <=> Indoleglycerol phosphate + CO2 + H2O (R03508, EC 4.1.1.48). Catalysed by indole-3-glycerol phosphate synthase: NIES4073_37750, trpC (NIES4073_47710), NIES4073_55600.
5. Indoleglycerol phosphate <=> L-Tryptophan. L-Serine + Indoleglycerol phosphate <=> L-Tryptophan + D-Glyceraldehyde 3-phosphate + H2O (R02722, EC 4.2.1.20). Catalysed by tryptophan synthase alpha chain: NIES4073_37740, NIES4073_55580; tryptophan synthase beta chain: NIES4073_37730, NIES4073_55570; tryptophan synthase beta chain: trpB-1 (NIES4073_33890).

Reaction sequence 8 (genes listed for only part of it):
1. 5-Phospho-alpha-D-ribose 1-diphosphate + L-Glutamine <=> 5-Phosphoribosylamine. 5-Phosphoribosylamine + Diphosphate + L-Glutamate <=> L-Glutamine + 5-Phospho-alpha-D-ribose 1-diphosphate + H2O (R01072, EC 2.4.2.14). Catalysed by amidophosphoribosyltransferase: NIES4073_82340.
2. 5-Phosphoribosylamine <=> 5'-Phosphoribosylglycinamide. Reaction R04144.
3. 5'-Phosphoribosylglycinamide <=> 5'-Phosphoribosyl-N-formylglycinamide. 10-Formyltetrahydrofolate + 5'-Phosphoribosylglycinamide <=> Tetrahydrofolate + 5'-Phosphoribosyl-N-formylglycinamide (R04325, EC 2.1.2.2). Catalysed by phosphoribosylglycinamide formyltransferase 1: NIES4073_10840.
4. 5'-Phosphoribosyl-N-formylglycinamide <=> 2-(Formamido)-N1-(5'-phosphoribosyl)acetamidine. ATP + 5'-Phosphoribosyl-N-formylglycinamide + L-Glutamine + H2O <=> ADP + Orthophosphate + 2-(Formamido)-N1-(5'-phosphoribosyl)acetamidine + L-Glutamate (R04463, EC 6.3.5.3). Catalysed by phosphoribosylformylglycinamidine synthase subunit PurQ / glutaminase: NIES4073_46340.
5. 2-(Formamido)-N1-(5'-phosphoribosyl)acetamidine <=> Aminoimidazole ribotide. Reaction R04208.
6. Aminoimidazole ribotide <=> 5-Carboxyamino-1-(5-phospho-D-ribosyl)imidazole. Reaction R07404.
7. 5-Carboxyamino-1-(5-phospho-D-ribosyl)imidazole <=> 1-(5-Phospho-D-ribosyl)-5-amino-4-imidazolecarboxylate. Reaction R07405.
8. 1-(5-Phospho-D-ribosyl)-5-amino-4-imidazolecarboxylate <=> 1-(5'-Phosphoribosyl)-5-amino-4-(N-succinocarboxamide)-imidazole. ATP + 1-(5-Phospho-D-ribosyl)-5-amino-4-imidazolecarboxylate + L-Aspartate <=> ADP + Orthophosphate + 1-(5'-Phosphoribosyl)-5-amino-4-(N-succinocarboxamide)-imidazole (R04591, EC 6.3.2.6). Catalysed by phosphoribosylaminoimidazole-succinocarboxamide synthase: NIES4073_65220.
9. 1-(5'-Phosphoribosyl)-5-amino-4-(N-succinocarboxamide)-imidazole <=> 1-(5'-Phosphoribosyl)-5-amino-4-imidazolecarboxamide. Reaction R04559.
10. 1-(5'-Phosphoribosyl)-5-amino-4-imidazolecarboxamide <=> 1-(5'-Phosphoribosyl)-5-formamido-4-imidazolecarboxamide. 10-Formyltetrahydrofolate + 1-(5'-Phosphoribosyl)-5-amino-4-imidazolecarboxamide <=> Tetrahydrofolate + 1-(5'-Phosphoribosyl)-5-formamido-4-imidazolecarboxamide (R04560, EC 2.1.2.3). Catalysed by phosphoribosylaminoimidazolecarboxamide formyltransferase / IMP cyclohydrolase: purH (NIES4073_41810).
11. 1-(5'-Phosphoribosyl)-5-formamido-4-imidazolecarboxamide <=> IMP. IMP + H2O <=> 1-(5'-Phosphoribosyl)-5-formamido-4-imidazolecarboxamide (R01127, EC 3.5.4.10). Catalysed by phosphoribosylaminoimidazolecarboxamide formyltransferase / IMP cyclohydrolase: purH.

Reaction sequence 9:
1. L-Aspartate <=> Iminoaspartate. L-Aspartate + Oxygen <=> Iminoaspartate + Hydrogen peroxide (R00481, EC 1.4.3.16). Catalysed by L-aspartate oxidase: NIES4073_08780.
2. Iminoaspartate <=> Quinolinate. Quinolinate + 2 H2O + Orthophosphate <=> Iminoaspartate + Glycerone phosphate (R04292, EC 2.5.1.72). Catalysed by quinolinate synthase: NIES4073_84960.
3. Quinolinate <=> Nicotinate D-ribonucleotide. Nicotinate D-ribonucleotide + Diphosphate + CO2 <=> Quinolinate + 5-Phospho-alpha-D-ribose 1-diphosphate (R03348, EC 2.4.2.19). Catalysed by nicotinate-nucleotide pyrophosphorylase (carboxylating): NIES4073_83900.
4. Nicotinate D-ribonucleotide <=> Deamino-NAD+. ATP + Nicotinate D-ribonucleotide <=> Diphosphate + Deamino-NAD+ (R03005, EC 2.7.7.18). Catalysed by nicotinate-nucleotide adenylyltransferase: nadD (NIES4073_57830), NIES4073_74180.
5. Deamino-NAD+ <=> NAD+. ATP + Deamino-NAD+ + L-Glutamine + H2O <=> AMP + Diphosphate + NAD+ + L-Glutamate (R00257, EC 6.3.5.1). Catalysed by NAD+ synthase (glutamine-hydrolysing): NIES4073_57860.

Reaction sequence 10:
1. D-Fructose 6-phosphate + D-Glyceraldehyde 3-phosphate <=> D-Erythrose 4-phosphate + D-Xylulose 5-phosphate (R01067, EC 2.2.1.1). Catalysed by transketolase: NIES4073_40080.
2. D-Erythrose 4-phosphate + D-Fructose 6-phosphate <=> Sedoheptulose 7-phosphate + D-Glyceraldehyde 3-phosphate. Sedoheptulose 7-phosphate + D-Glyceraldehyde 3-phosphate <=> D-Erythrose 4-phosphate + D-Fructose 6-phosphate (R08575, EC 2.2.1.2). Catalysed by transaldolase: NIES4073_10210, NIES4073_67620.
3. Sedoheptulose 7-phosphate + D-Glyceraldehyde 3-phosphate <=> D-Ribose 5-phosphate + D-Xylulose 5-phosphate (R01641, EC 2.2.1.1). Catalysed by transketolase: NIES4073_40080.
4. D-Xylulose 5-phosphate <=> D-Ribulose 5-phosphate. D-Ribulose 5-phosphate <=> D-Xylulose 5-phosphate (R01529, EC 5.1.3.1). Catalysed by ribulose-phosphate 3-epimerase: NIES4073_79830.
5. D-Ribulose 5-phosphate <=> D-Ribose 5-phosphate. D-Ribose 5-phosphate <=> D-Ribulose 5-phosphate (R01056, EC 5.3.1.6). Catalysed by ribose 5-phosphate isomerase A: NIES4073_05020.

Reaction sequence 11:
1. D-Fructose 6-phosphate <=> D-Mannose 6-phosphate. D-Mannose 6-phosphate <=> D-Fructose 6-phosphate (R00772, EC 5.3.1.8). Catalysed by mannose-6-phosphate isomerase: NIES4073_06900, NIES4073_06910, NIES4073_72200.

Name of this pathway: Metabolic pathways - Kalymmatonema gypsitolerans
KEGG pathway scys01100
Class: Pathway map
